SRR9206099.asm1 (Gibbons-Lab/2021_microbiome_course_data): Alginate biosynthesis
Organism: an organism or community that the file does not name
4 reactions and 2 genes.
The model file names no subsystems; reactions are grouped by the subsystem or pathway that their identifiers have in BiGG, VMH, KEGG or MetaCyc, so a group may be only a fragment of its pathway.

reaction | equation | compartment | EC | gene rule | PMID
GDPMANNDH: GDP mannose 6 dehydrogenase | GDP-D-mannose + H2O + 2 NAD+ => GDP D mannuronate + 3 H+ + 2 NADH | cytosol | - | k141_73_16 | -
PALGSKT: Prealginate biosynthesis from KT2440 | 5 GDP D mannuronate [cytosol] + H2O [cytosol] => 5 GDP [cytosol] + 5 H+ [periplasm] + Prealginate KT2440 beta 1 4 linked copolymers of beta D mannuronic acid 5 units [periplasm] | several | - | - | -
ALGAC5: O Acetylation of Alginate  5 units   acetyl coa dependent | 5 Acetyl-CoA [cytosol] + Prealginate KT2440 beta 1 4 linked copolymers of beta D mannuronic acid 5 units [periplasm] => Alginate 5 units of D mannuronate completelly acetylated [periplasm] + 5 CoA [cytosol] | several | - | k141_70_91 | -
ALGSex6: Alginate secretion  AlgE dependent | Alginate 5 units of D mannuronate completelly acetylated [periplasm] => Alginate 5 units of D mannuronate completelly acetylated [extracellular space] | several | - | - | -